A KEGG organism pathway
Organism: Verrucosispora sp. TAA-831 (Prokaryotes > Bacteria > Actinomycetota > Micromonospora)
Genes are placed on KEGG's reference pathway by orthology. The organism may not use every step.
Only part of this genome's gene assignments is listed here.

Reaction sequence 1 (genes listed for only part of it):
(1) Sedoheptulose 7-phosphate <=> D-glycero-beta-D-manno-Heptose 7-phosphate (R05645, EC 5.3.1.28). Catalysed by D-sedoheptulose 7-phosphate isomerase: ACQVFL_09795.
(2) D-glycero-beta-D-manno-Heptose 7-phosphate => D-glycero-beta-D-manno-Heptose 1,7-bisphosphate. ATP + D-glycero-beta-D-manno-Heptose 7-phosphate <=> ADP + D-glycero-beta-D-manno-Heptose 1,7-bisphosphate (R05646, EC 2.7.1.167). Catalysed by D-beta-D-heptose 7-phosphate kinase / D-beta-D-heptose 1-phosphate adenosyltransferase: ACQVFL_09800.
(3) D-glycero-beta-D-manno-Heptose 1,7-bisphosphate => D-glycero-beta-D-manno-Heptose 1-phosphate. Reaction R05647.
(4) D-glycero-beta-D-manno-Heptose 1-phosphate => ADP-D-glycero-beta-D-manno-heptose. ATP + D-glycero-beta-D-manno-Heptose 1-phosphate <=> Diphosphate + ADP-D-glycero-beta-D-manno-heptose (R05644, EC 2.7.7.70). Catalysed by D-beta-D-heptose 7-phosphate kinase / D-beta-D-heptose 1-phosphate adenosyltransferase: ACQVFL_09800.
(5) ADP-D-glycero-beta-D-manno-heptose => ADP-L-glycero-beta-D-manno-heptose. Reaction R05176.

Further reactions:
  UDP-2-acetamido-2,6-dideoxy-beta-L-talose <=> UDP-N-acetyl-beta-L-fucosamine (R10676, EC 5.1.3.28). Catalysed by UDP-N-acetyl-L-fucosamine synthase: wecB (ACQVFL_09390).
  Sedoheptulose 7-phosphate <=> D-glycero-alpha-D-manno-Heptose 7-phosphate (R09769, EC 5.3.1.28). Catalysed by D-sedoheptulose 7-phosphate isomerase: ACQVFL_09795.
  UDP-N-acetyl-alpha-D-glucosamine <=> UDP-N-acetyl-D-mannosamine (R00420, EC 5.1.3.14). Catalysed by UDP-N-acetylglucosamine 2-epimerase (non-hydrolysing): wecB (ACQVFL_10900).
  N-Acetyl-alpha-D-glucosamine 1-phosphate => UDP-N-acetyl-alpha-D-glucosamine. UTP + N-Acetyl-alpha-D-glucosamine 1-phosphate <=> Diphosphate + UDP-N-acetyl-alpha-D-glucosamine (R00416, EC 2.7.7.23). Catalysed by bifunctional UDP-N-acetylglucosamine pyrophosphorylase / glucosamine-1-phosphate N-acetyltransferase: glmU (ACQVFL_03845).

Name of this pathway: O-Antigen nucleotide sugar biosynthesis - Verrucosispora sp. TAA-831
KEGG pathway vet00541
Class: Metabolism > Glycan biosynthesis and metabolism

Modules complete in this genome:
  UDP-ManNAcA biosynthesis, UDP-GlcNAc => UDP-ManNAcA (M01014)
